Vitamin B2 metabolism in Bacillus cereus Rock3 44
Subsystem of AGORA2 Bacillus cereus Rock3 44, a genome-scale metabolic model of Bacillus cereus Rock3 44, version 2.01. It holds 12 reactions and 14 genes.

1. 3,4-Dihydroxy-2-butanone-4-phosphate synthase, EC 4.1.99.12
   D-ribulose 5-phosphate(2-) => 3,4-dihydroxy-2-butanone 4-phosphate + Formate + H+  (cytosol)
   Genes: BCERE0022_RS15995 and BCERE0022_RS15995

2. riboflavin synthase, EC 2.5.1.9
   4-(1-D-Ribitylamino)-5-aminouracil + 3,4-dihydroxy-2-butanone 4-phosphate => 6,7-Dimethyl-8-(1-D-ribityl)lumazine + 2 H2O + phosphate  (cytosol)
   Genes: BCERE0022_RS15990

3. riboflavin synthase, EC 2.5.1.9
   2 6,7-Dimethyl-8-(1-D-ribityl)lumazine => 4-(1-D-Ribitylamino)-5-aminouracil + Riboflavin  (cytosol)
   Genes: BCERE0022_RS16000

4. Riboflavin Kinase, EC 2.7.1.26
   ATP + Riboflavin => ADP + FMN + H+  (cytosol)
   Genes: (BCERE0022_RS23985 or BCERE0022_RS14350 or BCERE0022_RS08650) and (BCERE0022_RS08650 or BCERE0022_RS14350 or BCERE0022_RS23985)

5. FMN Adenylyltransferase, EC 2.7.7.2
   ATP + FMN + H+ => FAD + Diphosphate  (cytosol)
   Genes: (BCERE0022_RS14350 or BCERE0022_RS08650 or BCERE0022_RS23985) and (BCERE0022_RS23985 or BCERE0022_RS14350 or BCERE0022_RS08650)

6. Ferroxidase, EC 1.16.3.1
   4 Fe2+ + 4 H+ + O2 => 4 Fe3+ + 2 H2O  (cytosol)
   Genes: BCERE0022_RS07985 or BCERE0022_RS20055

7. GTP cyclohydrolase II, EC 3.5.4.25
   GTP + 3 H2O => 2,5-Diamino-6-hydroxy-4-(5-phosphoribosylamino)-pyrimidine + Formate + 2 H+ + Diphosphate  (cytosol)
   Genes: BCERE0022_RS15995

8. diaminohydroxyphosphoribosylaminopyrimidine deaminase, EC 3.5.4.26
   2,5-Diamino-6-hydroxy-4-(5-phosphoribosylamino)-pyrimidine + H2O + H+ => 5-Amino-6-(5-phosphoribosylamino)uracil + Ammonium  (cytosol)
   Genes: BCERE0022_RS16005 and BCERE0022_RS16005

9. 5-amino-6-(5-phosphoribosylamino)uracil reductase, EC 1.1.1.193
   5-Amino-6-(5-phosphoribosylamino)uracil + H+ + NADPH => 5-Amino-6-(5-phosphoribitylamino)uracil + NADP+  (cytosol)
   Genes: BCERE0022_RS16005

10. pyrimidine phosphatase, EC 3.1.3.-
   5-Amino-6-(5-phosphoribitylamino)uracil + H2O => 4-(1-D-Ribitylamino)-5-aminouracil + phosphate  (cytosol)

11. GTP diphosphokinase, EC 2.7.6.5
   ATP + GTP => AMP + Guanosine 3-diphosphate 5-triphosphate + H+  (cytosol)
   Genes: BCERE0022_RS17355 or (BCERE0022_RS16985 or BCERE0022_RS04840)

12. 5-Nucleotidase (dTMP), EC 3.1.3.35, 3.1.3.5, 3.1.3.89
   H2O + NMN => phosphate + N-Ribosylnicotinamide  (cytosol)
   Genes: BCERE0022_RS05940 or BCERE0022_RS16060